One subsystem of GCA_009680455.1 (dienerlab/2026_strain_course), a genome-scale metabolic model of an organism or community that the file does not name: 14 reactions and 9 genes.

- L-Glutamate <=> D-Glutamate in the cytosol. glutamate racemase (EC 5.1.1.3), encoded by WKRD01000002_1_148. KEGG R00260; MetaNetX MNXR100288.
- ATP + D-Glutamate + UDP-N-acetylmuramoyl-L-alanine => Phosphate + H+ + ADP + UDP-N-acetylmuramoyl-L-alanyl-D-glutamate in the cytosol. UDP-N-acetylmuramoyl-L-alanine:D-glutamate ligase(ADP-forming) (EC 6.3.2.9), encoded by WKRD01000002_1_123. KEGG R02783; MetaNetX MNXR105038.
- ATP + meso-2,6-Diaminopimelate + UDP-N-acetylmuramoyl-L-alanyl-D-glutamate => Phosphate + H+ + ADP + UDP-N-acetylmuramoyl-L-alanyl-D-gamma-glutamyl-meso-2-6-diaminopimelate in the cytosol. UDP-N-acetylmuramoyl-L-alanyl-D-glutamate:(L)-meso-2,6-diaminoheptanedioate gamma-ligase (ADP-forming) (EC 6.3.2.13), encoded by WKRD01000002_1_140. KEGG R02788; MetaNetX MNXR107722.
- ATP + Ala-Ala + UDP-N-acetylmuramoyl-L-alanyl-D-gamma-glutamyl-meso-2-6-diaminopimelate => Phosphate + H+ + ADP + UDP-N-acetylmuramoyl-L-alanyl-D-glutamyl-6-carboxy-L-lysyl-D-alanyl- D-alanine in the cytosol. UDP-N-acetylmuramoyl-L-alanyl-D-glutamyl-meso-2,6-diaminoheptanedioate:D-alanyl-D-alanine ligase(ADP-forming) (EC 6.3.2.10), encoded by WKRD01000010_1_15. KEGG R04617; MetaNetX MNXR109004.
- UDP-N-acetylmuramoyl-L-alanyl-D-glutamyl-6-carboxy-L-lysyl-D-alanyl- D-alanine + Undecaprenylphosphate <=> UMP + Undecaprenyl-diphospho-N-acetylmuramoyl-L-alanyl-D-glutamyl-meso-2-6-diaminopimeloyl-D-alanyl-D-alanine in the cytosol. UDP-N-acetylmuramoyl-L-alanyl-gamma-D-glutamyl-meso-2,6-diaminopimeloyl-D-alanyl-D-alanine:undecaprenyl-phosphate phospho-N-acetylmuramoyl-pentapeptide-transferase (EC 2.7.8.13), no gene assigned.
- UDPMurAc(oyl-L-Ala-D-gamma-Glu-L-Lys-D-Ala-D-Ala) + Undecaprenylphosphate <=> UMP + MurAc(oyl-L-Ala-D-gamma-Glu-L-Lys-D-Ala-D-Ala)-diphospho- undecaprenol in the cytosol. UDPMurAc(oyl-L-Ala-D-gamma-Glu-L-Lys-D-Ala-D-Ala):undecaprenyl-phosphate phospho-N-acetylmuramoyl-pentapeptide-transferase (EC 2.7.8.13), no gene assigned.
- UDP-N-acetylglucosamine + MurAc(oyl-L-Ala-D-gamma-Glu-L-Lys-D-Ala-D-Ala)-diphospho- undecaprenol <=> UDP + Undecaprenyl-diphospho-N-acetylmuramoyl-(N-acetylglucosamine)-L-alanyl-gamma-D-glutamyl-L-lysyl-D-alanyl-D-alanine in the cytosol. UDP-N-acetyl-D-glucosamine:N-acetyl-alpha-D-muramyl(oyl-L-Ala-gamma-D-Glu-L-Lys-D-Ala-D-Ala)-diphosphoundecaprenol 4-beta-N-acetylglucosaminlytransferase (EC 2.4.1.227), encoded by WKRD01000001_1_350. KEGG R05662, R06173; MetaNetX MNXR105036.
- UDP-N-acetylglucosamine + Undecaprenyl-diphospho-N-acetylmuramoyl-L-alanyl-D-glutamyl-meso-2-6-diaminopimeloyl-D-alanyl-D-alanine <=> UDP + Undecaprenyl-diphospho-N-acetylmuramoyl--N-acetylglucosamine-L-ala-D-glu-meso-2-6-diaminopimeloyl-D-ala-D-ala in the cytosol. UDP-N-acetyl-D-glucosamine:undecaprenyl-diphospho-N-acetylmuramoyl-L-alanyl-gamma-D-glutamyl-meso-2,6-diaminopimeloyl-D-alanyl-D-alanine 4-beta-N-acetylglucosaminlytransferase (EC 2.4.1.227), encoded by WKRD01000001_1_350.
- Phosphoenolpyruvate + UDP-N-acetylglucosamine => Phosphate + UDP-N-acetylglucosamine enolpyruvate in the cytosol. Phosphoenolpyruvate:UDP-N-acetyl-D-glucosamine 1-carboxyvinyl-transferase (EC 2.5.1.7), encoded by WKRD01000001_1_333. KEGG R00660; MetaNetX MNXR105032.
- H+ + NADH + UDP-N-acetylglucosamine enolpyruvate => NAD + UDP-MurNAc in the cytosol. UDP-N-acetylmuramate:NADP+ oxidoreductase (EC 1.3.1.98), encoded by WKRD01000015_1_11. MetaNetX MNXR108012.
- ATP + L-Alanine + UDP-MurNAc => Phosphate + H+ + ADP + UDP-N-acetylmuramoyl-L-alanine in the cytosol. UDP-N-acetylmuramate:L-alanine ligase (ADP-forming) (EC 6.3.2.8), encoded by WKRD01000008_1_46. MetaNetX MNXR105039.
- H+ + NADPH + UDP-N-acetylglucosamine enolpyruvate => NADP + UDP-MurNAc in the cytosol. UDP-N-acetylmuramate:NADP+ oxidoreductase (EC 1.3.1.98), encoded by WKRD01000015_1_11. MetaNetX MNXR105041.
- ATP + 2 D-Alanine => Phosphate + H+ + ADP + Ala-Ala in the cytosol. D-AlanineD-Alanine ligase (ADP-forming) (EC 6.3.2.4), encoded by WKRD01000010_1_13. KEGG R01150; MetaNetX MNXR95678.
- ATP + Ala-Ala + UDP-N-acetylmuramoyl-L-alanyl-D-glutamyl-L-lysine => Phosphate + H+ + ADP + UDP-N-acetylmuramoyl-L-alanyl-D-glutamyl-L-lysyl-D-alanyl-D-alanine in the cytosol. UDP-N-acetylmuramoyl-L-alanyl-D-glutamyl-L-lysine:alanyl-D-alanine ligase (ADP-forming) (EC 6.3.2.10), encoded by WKRD01000010_1_15.

Subsystem: PEPTIDOGLYCANSYN-PWY2